KBase model GCF_000178115.2: Reactions with no subsystem (part 1 of 2)
Organism: Ethanoligenens harbinense YUAN-3
216 reactions and 180 genes.

reaction | equation | compartment | EC | gene rule | PMID
rxn05250_c0: FACOAL160(ISO) | ATP + CoA + fa6 => PPi + AMP + fa6coa | cytosol | 6.2.1.3 | ETHHA_RS03160 and ETHHA_RS01385 | -
rxn10219_c0: isohexadecanoyl-1-acylglycerol-3-phosphate O-acyltransferase | fa6coa + 1-isohexadecanoyl-sn-glycerol 3-phosphate => CoA + H+ + 1,2-diisohexadecanoyl-sn-glycerol 3-phosphate | cytosol | 2.3.1.51 | ETHHA_RS07360 | -
rxn10225_c0: isohexadecanoyl-phosphatidate cytidylyltransferase | CTP + 1,2-diisohexadecanoyl-sn-glycerol 3-phosphate <=> PPi + H+ + CDP-1,2-diisohexadecanoylglycerol | cytosol | 2.7.7.41 | ETHHA_RS08170 | -
rxn10264_c0: isohexadecanoyl-CDPdiacylglycerol:sn-glycerol-3-phosphate 3-phosphatidyltransferase | Glycerol-3-phosphate + CDP-1,2-diisohexadecanoylglycerol <=> CMP + Diisohexadecanoylphosphatidylglycerophosphate | cytosol | 2.7.8.5 | ETHHA_RS09920 and ETHHA_RS05175 | -
rxn10258_c0: isohexadecanoyl-Diacylglycerol kinase | ATP + 1,2-Diisohexadecanoyl-sn-glycerol <=> ADP + 1,2-diisohexadecanoyl-sn-glycerol 3-phosphate | cytosol | 2.7.1.107 | ETHHA_RS06040 | -
rxn10210_c0: isohexadecanoyl-glycerol-3-phosphate O-acyltransferase | Glycerol-3-phosphate + fa6coa => CoA + 1-isohexadecanoyl-sn-glycerol 3-phosphate | cytosol | 2.3.1.15 | ETHHA_RS01630 and ETHHA_RS05865 | -
rxn05456_c0: 14-methyl-pentadecanoyl-ACP:[acyl-carrier-protein] transferase | CoA + 2 H+ + 14-methyl-pentadecanoyl-ACP <=> fa6coa + ACP | cytosol | 2.3.1.0 | ETHHA_RS01390 and ETHHA_RS01370 and ETHHA_RS13365 | -
rxn05457_c0: [Acyl-carrier-protein] acetyltransferase | CoA + Myristoyl-ACP <=> Myristoyl-CoA + ACP | cytosol | - | ETHHA_RS01370 and ETHHA_RS13365 and ETHHA_RS01390 | -
rxn10203_c0: myristoyl-glycerol-3-phosphate O-acyltransferase | Glycerol-3-phosphate + Myristoyl-CoA => CoA + 1-tetradecanoyl-sn-glycerol 3-phosphate | cytosol | 2.3.1.15 | ETHHA_RS01630 and ETHHA_RS05865 | -
rxn10212_c0: myristoyl-1-acylglycerol-3-phosphate O-acyltransferase | H+ + Myristoyl-CoA + 1-tetradecanoyl-sn-glycerol 3-phosphate => CoA + 1,2-ditetradecanoyl-sn-glycerol 3-phosphate | cytosol | 2.3.1.51 | ETHHA_RS07360 | -
rxn05459_c0: stearyl-ACP:[acyl-carrier-protein] transferase | CoA + H+ + Octodecanoyl-ACP <=> strcoa + ACP | cytosol | 2.3.1.3 | ETHHA_RS01390 and ETHHA_RS01370 and ETHHA_RS13365 | -
rxn10213_c0: stearoyl-1-acylglycerol-3-phosphate O-acyltransferase | H+ + strcoa + 1-octadecanoyl-sn-glycerol 3-phosphate => CoA + 1,2-dioctadecanoyl-sn-glycerol 3-phosphate | cytosol | 2.3.1.51 | ETHHA_RS07360 | -
rxn05453_c0: 13-methyl-tetra-decanoyl-ACP:[acyl-carrier-protein] transferase | CoA + 2 H+ + 13-methyl-tetra-decanoyl-ACP <=> fa3coa + ACP | cytosol | 2.3.1.0 | ETHHA_RS01390 and ETHHA_RS01370 and ETHHA_RS13365 | -
rxn10208_c0: isopentadecanoyl-glycerol-3-phosphate O-acyltransferase | Glycerol-3-phosphate + fa3coa => CoA + 1-isopentadecanoyl-sn-glycerol 3-phosphate | cytosol | 2.3.1.15 | ETHHA_RS01630 and ETHHA_RS05865 | -
rxn10217_c0: isopentadecanoyl-1-acylglycerol-3-phosphate O-acyltransferase | fa3coa + 1-isopentadecanoyl-sn-glycerol 3-phosphate => CoA + H+ + 1,2-diisopentadecanoyl-sn-glycerol 3-phosphate | cytosol | 2.3.1.51 | ETHHA_RS07360 | -
rxn10256_c0: isopentadecanoyl-Diacylglycerol kinase | ATP + 1,2-Diisopentadecanoyl-sn-glycerol <=> ADP + 1,2-diisopentadecanoyl-sn-glycerol 3-phosphate | cytosol | 2.7.1.107 | ETHHA_RS06040 | -
rxn10223_c0: isopentadecanoyl-phosphatidate cytidylyltransferase | CTP + 1,2-diisopentadecanoyl-sn-glycerol 3-phosphate <=> PPi + H+ + CDP-1,2-diisopentadecanoylglycerol | cytosol | 2.7.7.41 | ETHHA_RS08170 | -
rxn10262_c0: isopentadecanoyl-CDPdiacylglycerol:sn-glycerol-3-phosphate 3-phosphatidyltransferase | Glycerol-3-phosphate + CDP-1,2-diisopentadecanoylglycerol <=> CMP + Diisopentadecanoylphosphatidylglycerophosphate | cytosol | 2.7.8.5 | ETHHA_RS09920 and ETHHA_RS05175 | -
rxn05358_c0: 2-methylbutanoyl-CoA:[acyl-carrier-protein] transferase | 2-Methylbutyryl-CoA + ACP <=> CoA + H+ + 2-methylbutyryl-ACP | cytosol | 2.3.1.0 | ETHHA_RS01370 and ETHHA_RS13365 and ETHHA_RS01390 | -
rxn05359_c0: 4-methyl-3-oxo-hexanoyl-ACP:malonyl-[acyl-carrier-protein] C-acyltransferase (decarboxylating) | Malonyl-acyl-carrierprotein- + 2-methylbutyryl-ACP => CO2 + ACP + 4-methyl-3-oxo-hexanoyl-ACP | cytosol | 2.3.1.0 | ETHHA_RS13350 and ETHHA_RS13360 | -
rxn05408_c0: 2-methylpropionyl-CoA:[acyl-carrier-protein] transferase | Isobutyryl-CoA + ACP <=> CoA + H+ + isobutyryl-ACP | cytosol | 2.3.1.0 | ETHHA_RS01390 and ETHHA_RS01370 and ETHHA_RS13365 | -
rxn05409_c0: 2-methylpropionyl-ACP:malonyl-[acyl-carrier-protein] C-acyltransferase (decarboxylating) | Malonyl-acyl-carrierprotein- + isobutyryl-ACP => CO2 + ACP + 4-methyl-3-oxo-pentanoyl-ACP | cytosol | 2.3.1.0 | ETHHA_RS13350 and ETHHA_RS13360 | -
rxn05452_c0: 14-methyl-hexa-decanoyl-ACP:[acyl-carrier-protein] transferase | CoA + 2 H+ + 14-methyl-hexa-decanoyl-ACP <=> fa12coa + ACP | cytosol | 2.3.1.0 | ETHHA_RS01390 and ETHHA_RS01370 and ETHHA_RS13365 | -
rxn10215_c0: anteisoheptadecanoyl-1-acylglycerol-3-phosphate O-acyltransferase | fa12coa + 1-anteisoheptadecanoyl-sn-glycerol 3-phosphate => CoA + H+ + 1,2-dianteisoheptadecanoyl-sn-glycerol 3-phosphate | cytosol | 2.3.1.51 | ETHHA_RS07360 | -
rxn10254_c0: anteisoheptadecanoyl-Diacylglycerol kinase | ATP + 1,2-Dianteisoheptadecanoyl-sn-glycerol <=> ADP + 1,2-dianteisoheptadecanoyl-sn-glycerol 3-phosphate | cytosol | 2.7.1.107 | ETHHA_RS06040 | -
rxn10221_c0: anteisoheptadecanoyl-phosphatidate cytidylyltransferase | CTP + 1,2-dianteisoheptadecanoyl-sn-glycerol 3-phosphate <=> PPi + H+ + CDP-1,2-dianteisoheptadecanoylglycerol | cytosol | 2.7.7.41 | ETHHA_RS08170 | -
rxn10260_c0: anteisoheptadecanoyl-CDPdiacylglycerol:sn-glycerol-3-phosphate 3-phosphatidyltransferase | Glycerol-3-phosphate + CDP-1,2-dianteisoheptadecanoylglycerol <=> CMP + Dianteisoheptadecanoylphosphatidylglycerophosphate | cytosol | 2.7.8.5 | ETHHA_RS09920 and ETHHA_RS05175 | -
rxn10266_c0: anteisoheptadecanoyl-Phosphatidylglycerophosphate phosphohydrolase | H2O + Dianteisoheptadecanoylphosphatidylglycerophosphate => Phosphate + H+ + Dianteisoheptadecanoylphosphatidylglycerol | cytosol | 3.1.3.27 | - | -
rxn10338_c0: anteisoheptadecanoyl-cardiolipin synthase | 2 Dianteisoheptadecanoylphosphatidylglycerol => Glycerol + Anteisoheptadecanoylcardiolipin (B. subtilis) | cytosol | - | - | -
bio1_biomass: GramPositiveBiomass auto biomass | 41.2914 ATP + 0.00793966 NAD + 0.00793966 NADP + 0.00793966 CoA + 0.00793966 FAD + 0.00793966 Pyridoxal phosphate + 0.00793966 S-Adenosyl-L-methionine + 0.261005 L-Glutamate + 0.00793966 Heme + 0.00793966 Mn2+ + 0.409331 Glycine + 0.00793966 Zn2+ + 0.267561 L-Alanine + 0.0424026 GTP + 0.323695 L-Lysine + 0.148326 L-Aspartate + 0.00793966 GSH + 0.00793966 Sulfate + 0.193398 L-Arginine + 0.0261242 CTP + 0.261005 L-Glutamine + 0.216753 L-Serine + 0.00793966 TPP + 0.00793966 Cu2+ + 0.113498 L-Methionine + 0.0282247 UTP + 0.00793966 Ca2+ + 0.0544956 L-Tryptophan + 0.176189 L-Phenylalanine + 41.257 H+ + 0.11104 L-Tyrosine + 0.056954 L-Cysteine + 0.00793966 Tetrahydrofolate + 0.00793966 Cl- + 0.34746 L-Leucine + 0.0119311 dATP + 0.00793966 Putrescine + 0.0819482 L-Histidine + 0.161028 L-Proline + 0.148326 L-Asparagine + 0.00793966 Co2+ + 0.307716 L-Valine + 0.186842 L-Threonine + 0.00793966 Calomide + 0.00793966 10-Formyltetrahydrofolate + 0.00793966 K+ + 0.00793966 Riboflavin + 0.0149407 dGTP + 0.00793966 Mg + 0.00793966 Spermidine + 0.270429 L-Isoleucine + 0.00793966 5-Methyltetrahydrofolate + 0.0149407 dCTP + 0.0119311 TTP + 0.00793966 Siroheme + 0.00180606 Bactoprenyl diphosphate + 0.00793966 Fe2+ + 0.00793966 fe3 + 0.00180606 tcam + 0.00793966 ACP + 0.00793966 2-Demethylmenaquinone 8 + 0.00793966 Menaquinone 8 + 0.00858713 phosphatidylethanolamine dioctadecanoyl + 0.00858713 Phosphatidylglycerol dioctadecanoyl + 0.00793966 Ubiquinone-8 + 0.00180606 Peptidoglycan polymer (n subunits) + 0.00180606 glycerol teichoic acid (n=45), linked, unsubstituted + 0.00180606 glycerol teichoic acid (n=45), linked, D-ala substituted + 0.00180606 glycerol teichoic acid (n=45), linked, glucose substituted + 0.00858713 Diisoheptadecanoylphosphatidylethanolamine + 0.00858713 Dianteisoheptadecanoylphosphatidylethanolamine + 0.00858713 Diisoheptadecanoylphosphatidylglycerol + 0.00858713 Dianteisoheptadecanoylphosphatidylglycerol + 0.00180606 Stearoyllipoteichoic acid (n=24), linked, unsubstituted + 0.00180606 Isoheptadecanoyllipoteichoic acid (n=24), linked, unsubstituted + 0.00180606 Anteisoheptadecanoyllipoteichoic acid (n=24), linked, unsubstituted + 0.00180606 Stearoyllipoteichoic acid (n=24), linked, glucose substituted + 0.00180606 Isoheptadecanoyllipoteichoic acid (n=24), linked, glucose substituted + 0.00180606 Anteisoheptadecanoyllipoteichoic acid (n=24), linked, glucose substituted + 0.00180606 Stearoyllipoteichoic acid (n=24), linked, N-acetyl-D-glucosamine + 0.00180606 Isoheptadecanoyllipoteichoic acid (n=24), linked, N-acetyl-D-glucosamine + 0.00180606 Anteisoheptadecanoyllipoteichoic acid (n=24), linked, N-acetyl-D-glucosamine + 0.00180606 Stearoyllipoteichoic acid (n=24), linked, D-alanine substituted + 0.00180606 Isoheptadecanoyllipoteichoic acid (n=24), linked, D-alanine substituted + 0.00180606 Anteisoheptadecanoyllipoteichoic acid (n=24), linked, D-alanine substituted + 0.00858713 Stearoylcardiolipin (B. subtilis) + 0.00858713 Isoheptadecanoylcardiolipin (B. subtilis) + 0.00858713 Anteisoheptadecanoylcardiolipin (B. subtilis) + Protein biosynthesis + DNA replication + RNA transcription => 45.354 H2O + 41.257 ADP + 41.2491 Phosphate + 0.18489 PPi + 0.00793966 Dimethylbenzimidazole + 0.00793966 Cobinamide + Biomass + 0.00793966 apo-ACP + 0.00722423 Peptidoglycan polymer (n-1 subunits) | cytosol | - | - | -
rxn10195_c0: Teichoic acid (glucose substituted) export | Prenol-45n teichoic acid-glucose substituted + Peptidoglycan polymer (n-1 subunits) <=> H+ + Undecaprenylphosphate + glycerol teichoic acid (n=45), linked, glucose substituted | cytosol | 3.6.3.40 | ETHHA_RS07310 and ETHHA_RS07735 | -
rxn10194_c0: Teichoic acid (unsubstituted) export | Prenol-45n teichoic acid + Peptidoglycan polymer (n-1 subunits) <=> H+ + Undecaprenylphosphate + glycerol teichoic acid (n=45), linked, unsubstituted | cytosol | 3.6.3.40 | ETHHA_RS07310 and ETHHA_RS07735 | -
rxn10196_c0: Teichoic acid (D-alanine substituted) export | Prenol-45n teichoic acid-alanine substituted + Peptidoglycan polymer (n-1 subunits) <=> H+ + Undecaprenylphosphate + glycerol teichoic acid (n=45), linked, D-ala substituted | cytosol | 3.6.3.40 | ETHHA_RS07310 and ETHHA_RS07735 | -
rxn10199_c0: Peptidoglycan subunit synthesis | Undecaprenyl-diphospho-N-acetylmuramoyl--N-acetylglucosamine-L-ala-D-glu-meso-2-6-diaminopimeloyl-D-ala-D-ala + Peptidoglycan polymer (n-1 subunits) <=> Bactoprenyl diphosphate + Peptidoglycan polymer (n subunits) | cytosol | - | ETHHA_RS13860 | -
rxn10227_c0: anteisoheptadecanoyl-CDPdiacylglycerol-serine O-phosphatidyltransferase | L-Serine + CDP-1,2-dianteisoheptadecanoylglycerol => CMP + 2 H+ + Dianteisoheptadecanoylphosphatidylserine | cytosol | 2.7.8.8 | - | -
rxn10233_c0: anteisoheptadecanoyl-phosphatidylserine decarboxylase | 2 H+ + Dianteisoheptadecanoylphosphatidylserine => CO2 + Dianteisoheptadecanoylphosphatidylethanolamine | cytosol | 4.1.1.65 | - | -
rxn10206_c0: anteisoheptadecanoyl-glycerol-3-phosphate O-acyltransferase | Glycerol-3-phosphate + fa12coa => CoA + 1-anteisoheptadecanoyl-sn-glycerol 3-phosphate | cytosol | 2.3.1.15 | ETHHA_RS01630 and ETHHA_RS05865 | -
rxn05451_c0: 12-methyl-tetra-decanoyl-ACP:[acyl-carrier-protein] transferase | CoA + 2 H+ + 12-methyl-tetra-decanoyl-ACP <=> fa4coa + ACP | cytosol | 2.3.1.0 | ETHHA_RS01390 and ETHHA_RS01370 and ETHHA_RS13365 | -
rxn10209_c0: anteisopentadecanoyl-glycerol-3-phosphate O-acyltransferase | Glycerol-3-phosphate + fa4coa => CoA + 1-anteisopentadecanoyl-sn-glycerol 3-phosphate | cytosol | 2.3.1.15 | ETHHA_RS01630 and ETHHA_RS05865 | -
rxn10218_c0: anteisopentadecanoyl-1-acylglycerol-3-phosphate O-acyltransferase | fa4coa + 1-anteisopentadecanoyl-sn-glycerol 3-phosphate => CoA + H+ + 1,2-dianteisopentadecanoyl-sn-glycerol 3-phosphate | cytosol | 2.3.1.51 | ETHHA_RS07360 | -
rxn10224_c0: anteisopentadecanoyl-phosphatidate cytidylyltransferase | CTP + 1,2-dianteisopentadecanoyl-sn-glycerol 3-phosphate <=> PPi + H+ + CDP-1,2-dianteisopentadecanoylglycerol | cytosol | 2.7.7.41 | ETHHA_RS08170 | -
rxn10263_c0: anteisopentadecanoyl-CDPdiacylglycerol:sn-glycerol-3-phosphate 3-phosphatidyltransferase | Glycerol-3-phosphate + CDP-1,2-dianteisopentadecanoylglycerol <=> CMP + Dianteisopentadecanoylphosphatidylglycerophosphate | cytosol | 2.7.8.5 | ETHHA_RS09920 and ETHHA_RS05175 | -
rxn10257_c0: anteisopentadecanoyl-Diacylglycerol kinase | ATP + 1,2-Dianteisopentadecanoyl-sn-glycerol <=> ADP + 1,2-dianteisopentadecanoyl-sn-glycerol 3-phosphate | cytosol | 2.7.1.107 | ETHHA_RS06040 | -
rxn05455_c0: 12-methyl-tridecanoyl-ACP:[acyl-carrier-protein] transferase | CoA + 2 H+ + 12-methyl-tridecanoyl-ACP <=> fa1coa + ACP | cytosol | 2.3.1.0 | ETHHA_RS01390 and ETHHA_RS01370 and ETHHA_RS13365 | -
rxn10216_c0: isotetradecanoyl-1-acylglycerol-3-phosphate O-acyltransferase | fa1coa + 1-isotetradecanoyl-sn-glycerol 3-phosphate => CoA + H+ + 1,2-diisotetradecanoyl-sn-glycerol 3-phosphate | cytosol | 2.3.1.51 | ETHHA_RS07360 | -
rxn10222_c0: isotetradecanoyl-phosphatidate cytidylyltransferase | CTP + 1,2-diisotetradecanoyl-sn-glycerol 3-phosphate <=> PPi + H+ + CDP-1,2-diisotetradecanoylglycerol | cytosol | 2.7.7.41 | ETHHA_RS08170 | -
rxn10261_c0: isotetradecanoyl-CDPdiacylglycerol:sn-glycerol-3-phosphate 3-phosphatidyltransferase | Glycerol-3-phosphate + CDP-1,2-diisotetradecanoylglycerol <=> CMP + Diisotetradecanoylphosphatidylglycerophosphate | cytosol | 2.7.8.5 | ETHHA_RS09920 and ETHHA_RS05175 | -
rxn10255_c0: isotetradecanoyl-Diacylglycerol kinase | ATP + 1,2-Diisotetradecanoyl-sn-glycerol <=> ADP + 1,2-diisotetradecanoyl-sn-glycerol 3-phosphate | cytosol | 2.7.1.107 | ETHHA_RS06040 | -
rxn10207_c0: isotetradecanoyl-glycerol-3-phosphate O-acyltransferase | Glycerol-3-phosphate + fa1coa => CoA + 1-isotetradecanoyl-sn-glycerol 3-phosphate | cytosol | 2.3.1.15 | ETHHA_RS01630 and ETHHA_RS05865 | -
rxn05454_c0: 15-methyl-hexa-decanoyl-ACP:[acyl-carrier-protein] transferase | CoA + 2 H+ + 15-methyl-hexa-decanoyl-ACP <=> fa11coa + ACP | cytosol | 2.3.1.0 | ETHHA_RS01370 and ETHHA_RS13365 and ETHHA_RS01390 | -
rxn10205_c0: isoheptadecanoyl-glycerol-3-phosphate O-acyltransferase | Glycerol-3-phosphate + fa11coa => CoA + 1-isoheptadecanoyl-sn-glycerol 3-phosphate | cytosol | 2.3.1.15 | ETHHA_RS01630 and ETHHA_RS05865 | -
rxn10214_c0: isoheptadecanoyl-1-acylglycerol-3-phosphate O-acyltransferase | fa11coa + 1-isoheptadecanoyl-sn-glycerol 3-phosphate => CoA + H+ + 1,2-diisoheptadecanoyl-sn-glycerol 3-phosphate | cytosol | 2.3.1.51 | ETHHA_RS07360 | -
rxn10253_c0: isoheptadecanoyl-Diacylglycerol kinase | ATP + 1,2-Diisoheptadecanoyl-sn-glycerol <=> ADP + 1,2-diisoheptadecanoyl-sn-glycerol 3-phosphate | cytosol | 2.7.1.107 | ETHHA_RS06040 | -
rxn10220_c0: isoheptadecanoyl-phosphatidate cytidylyltransferase | CTP + 1,2-diisoheptadecanoyl-sn-glycerol 3-phosphate <=> PPi + H+ + CDP-1,2-diisoheptadecanoylglycerol | cytosol | 2.7.7.41 | ETHHA_RS08170 | -
rxn10259_c0: isoheptadecanoyl-CDPdiacylglycerol:sn-glycerol-3-phosphate 3-phosphatidyltransferase | Glycerol-3-phosphate + CDP-1,2-diisoheptadecanoylglycerol <=> CMP + Diisoheptadecanoylphosphatidylglycerophosphate | cytosol | 2.7.8.5 | ETHHA_RS09920 and ETHHA_RS05175 | -
rxn10265_c0: isoheptadecanoyl-Phosphatidylglycerophosphate phosphohydrolase | H2O + Diisoheptadecanoylphosphatidylglycerophosphate => Phosphate + H+ + Diisoheptadecanoylphosphatidylglycerol | cytosol | 3.1.3.27 | - | -
rxn10337_c0: isoheptadecanoyl-cardiolipin synthase | 2 Diisoheptadecanoylphosphatidylglycerol => Glycerol + Isoheptadecanoylcardiolipin (B. subtilis) | cytosol | - | - | -
rxn10226_c0: isoheptadecanoyl-CDPdiacylglycerol-serine O-phosphatidyltransferase | L-Serine + CDP-1,2-diisoheptadecanoylglycerol => CMP + 2 H+ + Diisoheptadecanoylphosphatidylserine | cytosol | 2.7.8.8 | - | -
rxn10232_c0: isoheptadecanoyl-phosphatidylserine decarboxylase | 2 H+ + Diisoheptadecanoylphosphatidylserine => CO2 + Diisoheptadecanoylphosphatidylethanolamine | cytosol | 4.1.1.65 | - | -
rxn05383_c0: 3-methylbutanoyl-CoA:[acyl-carrier-protein] transferase | Isovaleryl-CoA + ACP <=> CoA + H+ + isovaleryl-ACP | cytosol | 2.3.1.0 | ETHHA_RS01390 and ETHHA_RS01370 and ETHHA_RS13365 | -
rxn05384_c0: 3-methylbutanoyl-ACP:malonyl-[acyl-carrier-protein] C-acyltransferase (decarboxylating) | Malonyl-acyl-carrierprotein- + isovaleryl-ACP => CO2 + ACP + 5-methyl-3-oxo-hexanoyl-ACP | cytosol | 2.3.1.0 | ETHHA_RS13350 and ETHHA_RS13360 | -
rxn05385_c0: 5-methyl-3-oxo-hexanoyl-ACP:NADP+ oxidoreductase | NADPH + H+ + 5-methyl-3-oxo-hexanoyl-ACP <=> NADP + 5-methyl-3-hydroxy-hexanoyl-ACP | cytosol | 1.1.1.0 | ETHHA_RS02795 and ETHHA_RS03445 and ETHHA_RS02170 and ETHHA_RS08730 and ETHHA_RS06210 and ETHHA_RS13355 | -
rxn05386_c0: 5-methyl-3-hydroxy-hexanoyl-ACP hydro-lyase | 5-methyl-3-hydroxy-hexanoyl-ACP => H2O + 5-methyl-trans-hex-2-enoyl-ACP | cytosol | 4.2.1.0 | - | -
rxn05439_c0: 5-methyl-trans-hex-2-enoyl-ACP:NAD+ oxidoreductase (A-specific) | NADH + H+ + 5-methyl-trans-hex-2-enoyl-ACP => NAD + 5-methyl-hexanoyl-ACP | cytosol | 1.3.1.0 | - | -
rxn05388_c0: 5-methyl-hexanoyl-ACP:malonyl-[acyl-carrier-protein] C-acyltransferase (decarboxylating) | Malonyl-acyl-carrierprotein- + 5-methyl-hexanoyl-ACP => CO2 + ACP + 7-methyl-3-oxo-octanoyl-ACP | cytosol | 2.3.1.0 | ETHHA_RS13350 and ETHHA_RS13360 | -
rxn05389_c0: 7-methyl-3-oxo-octanoyl-ACP:NADP+ oxidoreductase | NADPH + H+ + 7-methyl-3-oxo-octanoyl-ACP <=> NADP + 7-methyl-3-hydroxy-octanoyl-ACP | cytosol | 1.1.1.0 | ETHHA_RS02795 and ETHHA_RS03445 and ETHHA_RS02170 and ETHHA_RS08730 and ETHHA_RS06210 and ETHHA_RS13355 | -
rxn05390_c0: 7-methyl-3-hydroxy-octanoyl-ACP hydro-lyase | 7-methyl-3-hydroxy-octanoyl-ACP => H2O + 7-methyl-trans-oct-2-enoyl-ACP | cytosol | 4.2.1.0 | - | -
rxn05440_c0: 7-methyl-trans-oct-2-enoyl-ACP:NAD+ oxidoreductase (A-specific) | NADH + H+ + 7-methyl-trans-oct-2-enoyl-ACP => NAD + 7-methyl-octanoyl-ACP | cytosol | 1.3.1.0 | - | -
rxn05392_c0: 7-methyl-octanoyl-ACP:malonyl-[acyl-carrier-protein] C-acyltransferase (decarboxylating) | Malonyl-acyl-carrierprotein- + 7-methyl-octanoyl-ACP => CO2 + ACP + 9-methyl-3-oxo-decanoyl-ACP | cytosol | 2.3.1.0 | ETHHA_RS13350 and ETHHA_RS13360 | -
rxn05393_c0: 9-methyl-3-oxo-decanoyl-ACP:NADP+ oxidoreductase | NADPH + H+ + 9-methyl-3-oxo-decanoyl-ACP <=> NADP + 9-methyl-3-hydroxy-decanoyl-ACP | cytosol | 1.1.1.0 | ETHHA_RS02795 and ETHHA_RS03445 and ETHHA_RS02170 and ETHHA_RS08730 and ETHHA_RS06210 and ETHHA_RS13355 | -
rxn05394_c0: 9-methyl-3-hydroxy-decanoyl-ACP hydro-lyase | 9-methyl-3-hydroxy-decanoyl-ACP => H2O + 9-methyl-trans-dec-2-enoyl-ACP | cytosol | 4.2.1.0 | - | -
rxn05441_c0: 9-methyl-trans-dec-2-enoyl-ACP:NAD+ oxidoreductase (A-specific) | NADH + H+ + 9-methyl-trans-dec-2-enoyl-ACP => NAD + 9-methyl-decanoyl-ACP | cytosol | 1.3.1.0 | - | -
rxn05396_c0: 9-methyl-decanoyl-ACP:malonyl-[acyl-carrier-protein] C-acyltransferase (decarboxylating) | Malonyl-acyl-carrierprotein- + 9-methyl-decanoyl-ACP => CO2 + ACP + 11-methyl-3-oxo-dodecanoyl-ACP | cytosol | 2.3.1.0 | ETHHA_RS13350 and ETHHA_RS13360 | -
rxn05397_c0: 11-methyl-3-oxo-dodecanoyl-ACP:NADP+ oxidoreductase | NADPH + H+ + 11-methyl-3-oxo-dodecanoyl-ACP <=> NADP + 11-methyl-3-hydroxy-dodecanoyl-ACP | cytosol | 1.1.1.0 | ETHHA_RS02795 and ETHHA_RS03445 and ETHHA_RS02170 and ETHHA_RS08730 and ETHHA_RS06210 and ETHHA_RS13355 | -
rxn05398_c0: 11-methyl-3-hydroxy-dodecanoyl-ACP hydro-lyase | 11-methyl-3-hydroxy-dodecanoyl-ACP => H2O + 11-methyl-trans-dodec-2-enoyl-ACP | cytosol | 4.2.1.0 | - | -
rxn05442_c0: 11-methyl-trans-dodec-2-enoyl-ACP:NAD+ oxidoreductase (A-specific) | NADH + H+ + 11-methyl-trans-dodec-2-enoyl-ACP => NAD + 11-methyl-dodecanoyl-ACP | cytosol | 1.3.1.0 | - | -
rxn05400_c0: 11-methyl-dodecanoyl-ACP:malonyl-[acyl-carrier-protein] C-acyltransferase (decarboxylating) | Malonyl-acyl-carrierprotein- + 11-methyl-dodecanoyl-ACP => CO2 + ACP + 13-methyl-3-oxo-tetra-decanoyl-ACP | cytosol | 2.3.1.0 | ETHHA_RS13350 and ETHHA_RS13360 | -
rxn05401_c0: 13-methyl-3-oxo-tetra-decanoyl-ACP:NADP+ oxidoreductase | NADPH + H+ + 13-methyl-3-oxo-tetra-decanoyl-ACP <=> NADP + 13-methyl-3-hydroxy-tetra-decanoyl-ACP | cytosol | 1.1.1.0 | ETHHA_RS02795 and ETHHA_RS03445 and ETHHA_RS02170 and ETHHA_RS08730 and ETHHA_RS06210 and ETHHA_RS13355 | -
rxn05402_c0: 13-methyl-3-hydroxy-tetra-decanoyl-ACP hydro-lyase | 13-methyl-3-hydroxy-tetra-decanoyl-ACP => H2O + 13-methyl-trans-tetra-dec-2-enoyl-ACP | cytosol | 4.2.1.0 | - | -
rxn05443_c0: 13-methyl-trans-tetra-dec-2-enoyl-ACP:NAD+ oxidoreductase (A-specific) | NADH + H+ + 13-methyl-trans-tetra-dec-2-enoyl-ACP => NAD + 13-methyl-tetra-decanoyl-ACP | cytosol | 1.3.1.0 | - | -
rxn05404_c0: 13-methyl-tetra-decanoyl-ACP:malonyl-[acyl-carrier-protein] C-acyltransferase (decarboxylating) | Malonyl-acyl-carrierprotein- + 13-methyl-tetra-decanoyl-ACP => CO2 + ACP + 15-methyl-3-oxo-hexa-decanoyl-ACP | cytosol | 2.3.1.0 | ETHHA_RS13350 and ETHHA_RS13360 | -
rxn05405_c0: 15-methyl-3-oxo-hexa-decanoyl-ACP:NADP+ oxidoreductase | NADPH + H+ + 15-methyl-3-oxo-hexa-decanoyl-ACP <=> NADP + 15-methyl-3-hydroxy-hexa-decanoyl-ACP | cytosol | 1.1.1.0 | ETHHA_RS02795 and ETHHA_RS03445 and ETHHA_RS02170 and ETHHA_RS08730 and ETHHA_RS06210 and ETHHA_RS13355 | -
rxn05406_c0: 15-methyl-3-hydroxy-hexa-decanoyl-ACP hydro-lyase | 15-methyl-3-hydroxy-hexa-decanoyl-ACP => H2O + 15-methyl-trans-hexa-dec-2-enoyl-ACP | cytosol | 4.2.1.0 | - | -
rxn05444_c0: 15-methyl-trans-hexa-dec-2-enoyl-ACP:NAD+ oxidoreductase (A-specific) | NADH + H+ + 15-methyl-trans-hexa-dec-2-enoyl-ACP => NAD + 15-methyl-hexa-decanoyl-ACP | cytosol | 1.3.1.0 | - | -
rxn05410_c0: 4-methyl-3-oxo-pentanoyl-ACP:NADP+ oxidoreductase | NADPH + H+ + 4-methyl-3-oxo-pentanoyl-ACP <=> NADP + 4-methyl-3-hydroxy-pentanoyl-ACP | cytosol | 1.1.1.0 | ETHHA_RS02795 and ETHHA_RS03445 and ETHHA_RS02170 and ETHHA_RS08730 and ETHHA_RS06210 and ETHHA_RS13355 | -
rxn05360_c0: 4-methyl-3-oxo-hexanoyl-ACP:NADP+ oxidoreductase | NADPH + H+ + 4-methyl-3-oxo-hexanoyl-ACP <=> NADP + 4-methyl-3-hydroxy-hexanoyl-ACP | cytosol | 1.1.1.0 | ETHHA_RS02795 and ETHHA_RS03445 and ETHHA_RS02170 and ETHHA_RS08730 and ETHHA_RS06210 and ETHHA_RS13355 | -
rxn05361_c0: 4-methyl-3-hydroxy-hexanoyl-ACP hydro-lyase | 4-methyl-3-hydroxy-hexanoyl-ACP => H2O + 4-methyl-trans-hex-2-enoyl-ACP | cytosol | 4.2.1.0 | - | -
rxn05433_c0: 4-methyl-trans-hex-2-enoyl-ACP:NAD+ oxidoreductase (A-specific) | NADH + H+ + 4-methyl-trans-hex-2-enoyl-ACP => NAD + 4-methyl-hexanoyl-ACP | cytosol | 1.3.1.0 | - | -
rxn05363_c0: 4-methyl-hexanoyl-ACP:malonyl-[acyl-carrier-protein] C-acyltransferase (decarboxylating) | Malonyl-acyl-carrierprotein- + 4-methyl-hexanoyl-ACP => CO2 + ACP + 6-methyl-3-oxo-octanoyl-ACP | cytosol | 2.3.1.0 | ETHHA_RS13350 and ETHHA_RS13360 | -
rxn05364_c0: 6-methyl-3-oxo-octanoyl-ACP:NADP+ oxidoreductase | NADPH + H+ + 6-methyl-3-oxo-octanoyl-ACP <=> NADP + 6-methyl-3-hydroxy-octanoyl-ACP | cytosol | 1.1.1.0 | ETHHA_RS02795 and ETHHA_RS03445 and ETHHA_RS02170 and ETHHA_RS08730 and ETHHA_RS06210 and ETHHA_RS13355 | -
rxn05365_c0: 6-methyl-3-hydroxy-octanoyl-ACP hydro-lyase | 6-methyl-3-hydroxy-octanoyl-ACP => H2O + 6-methyl-trans-oct-2-enoyl-ACP | cytosol | 4.2.1.0 | - | -
rxn05434_c0: 6-methyl-trans-oct-2-enoyl-ACP:NAD+ oxidoreductase (A-specific) | NADH + H+ + 6-methyl-trans-oct-2-enoyl-ACP => NAD + 6-methyl-octanoyl-ACP | cytosol | 1.3.1.0 | - | -
rxn05367_c0: 6-methyl-octanoyl-ACP:malonyl-[acyl-carrier-protein] C-acyltransferase (decarboxylating) | Malonyl-acyl-carrierprotein- + 6-methyl-octanoyl-ACP => CO2 + ACP + 8-methyl-3-oxo-decanoyl-ACP | cytosol | 2.3.1.0 | ETHHA_RS13350 and ETHHA_RS13360 | -
rxn05368_c0: 8-methyl-3-oxo-decanoyl-ACP:NADP+ oxidoreductase | NADPH + H+ + 8-methyl-3-oxo-decanoyl-ACP <=> NADP + 8-methyl-3-hydroxy-decanoyl-ACP | cytosol | 1.1.1.0 | ETHHA_RS02795 and ETHHA_RS03445 and ETHHA_RS02170 and ETHHA_RS08730 and ETHHA_RS06210 and ETHHA_RS13355 | -
rxn05369_c0: 8-methyl-3-hydroxy-decanoyl-ACP hydro-lyase | 8-methyl-3-hydroxy-decanoyl-ACP => H2O + 8-methyl-trans-dec-2-enoyl-ACP | cytosol | 4.2.1.0 | - | -
rxn05435_c0: 8-methyl-trans-dec-2-enoyl-ACP:NAD+ oxidoreductase (A-specific) | NADH + H+ + 8-methyl-trans-dec-2-enoyl-ACP => NAD + 8-methyl-decanoyl-ACP | cytosol | 1.3.1.0 | - | -
rxn05371_c0: 8-methyl-decanoyl-ACP:malonyl-[acyl-carrier-protein] C-acyltransferase (decarboxylating) | Malonyl-acyl-carrierprotein- + 8-methyl-decanoyl-ACP => CO2 + ACP + 10-methyl-3-oxo-dodecanoyl-ACP | cytosol | 2.3.1.0 | ETHHA_RS13350 and ETHHA_RS13360 | -
rxn05372_c0: 10-methyl-3-oxo-dodecanoyl-ACP:NADP+ oxidoreductase | NADPH + H+ + 10-methyl-3-oxo-dodecanoyl-ACP <=> NADP + 10-methyl-3-hydroxy-dodecanoyl-ACP | cytosol | 1.1.1.0 | ETHHA_RS02795 and ETHHA_RS03445 and ETHHA_RS02170 and ETHHA_RS08730 and ETHHA_RS06210 and ETHHA_RS13355 | -
rxn05373_c0: 10-methyl-3-hydroxy-dodecanoyl-ACP hydro-lyase | 10-methyl-3-hydroxy-dodecanoyl-ACP => H2O + 10-methyl-trans-dodec-2-enoyl-ACP | cytosol | 4.2.1.0 | - | -